Cardiolipin Biosynthesis CL(i-13:0/i-16:0/a-13:0/a-15:0) (SMP0058207, PW059132)

Organism: Homo sapiens
Category: Metabolite Pathway / Disease

Summary
Cardiolipin (CL) is an important component of the inner mitochondrial membrane where it constitutes about 20% of the total lipid composition. It is essential for the optimal function of numerous enzymes that are involved in mitochondrial energy metabolism. (Wikipedia) Cardiolipin biosynthesis occurs mainly in the mitochondria, but there also exists an alternative synthesis route for CDP-diacylglycerol that takes place in the endoplasmic reticulum. This second route may supplement this pathway. All membrane-localized enzymes are coloured dark green in the image. First, dihydroxyacetone phosphate (or glycerone phosphate) from glycolysis is used by the cytosolic enzyme glycerol-3-phosphate dehydrogenase [NAD(+)] to synthesize sn-glycerol 3-phosphate. Second, the mitochondrial outer membrane enzyme glycerol-3-phosphate acyltransferase esterifies an acyl-group to the sn-1 position of sn-glycerol 3-phosphate to form 1-acyl-sn-glycerol 3-phosphate (lysophosphatidic acid or LPA). Third, the enzyme 1-acyl-sn-glycerol-3-phosphate acyltransferase converts LPA into phosphatidic acid (PA or 1,2-diacyl-sn-glycerol 3-phosphate) by esterifying an acyl-group to the sn-2 position of the glycerol backbone. PA is then transferred to the inner mitochondrial membrane to continue cardiolipin synthesis. Fourth, magnesium-dependent phosphatidate cytidylyltransferase catalyzes the conversion of PA into CDP-diacylglycerol. Fifth, CDP-diacylglycerol--glycerol-3-phosphate 3-phosphatidyltransferase synthesizes phosphatidylglycerophosphate (PGP). Sixth, phosphatidylglycerophosphatase and protein-tyrosine phosphatase dephosphorylates PGP to form phosphatidylglycerol (PG). Last, cardiolipin synthase catalyzes the synthesis of cardiolipin by transferring a phosphatidyl group from a second CDP-diacylglycerol to PG. It requires a divalent metal cation cofactor. Newly synthesized cardiolipins undergo remodeling, a process carried out by the enzyme tafazzin. A mutated tafazzin gene disrupts this post-synthetic remodeling and causes Barth syndrome (BTHS), an X-linked human disease (PMID: 16973164). BTHS patients seem to lack acyl specificity and consequently, many potential cardiolipin species can exist (PMID: 16226238).

Reactions
1. NADH + Dihydroxyacetone phosphate + Hydrogen Ion => NAD + Glycerol 3-phosphate; catalyst: Glycerol-3-phosphate dehydrogenase [NAD(+)], cytoplasmic (GPD1)
2. Isotridecanoyl-CoA + Glycerol 3-phosphate => Coenzyme A + LPA(i-13:0/0:0); catalyst: Glycerol-3-phosphate acyltransferase 1, mitochondrial (GPAM)
3. LPA(i-13:0/0:0) + Isohexadecanoyl-CoA => Coenzyme A + PA(i-13:0/i-16:0); catalyst: 1-acyl-sn-glycerol-3-phosphate acyltransferase epsilon (AGPAT5)
4. PA(i-13:0/i-16:0) + Cytidine triphosphate => CDP-DG(i-13:0/i-16:0) + Pyrophosphate; catalyst: Phosphatidate cytidylyltransferase 2 (CDS2); EC 2.7.7.41
5. CDP-DG(i-13:0/i-16:0) + Glycerol 3-phosphate => Cytidine monophosphate + PGP(i-13:0/i-16:0); catalyst: CDP-diacylglycerol--glycerol-3-phosphate 3-phosphatidyltransferase, mitochondrial (PGS1); EC 2.7.8.5
6. Water + PGP(i-13:0/i-16:0) => PG(i-13:0/i-16:0) + Phosphate; catalyst: Phosphatidylglycerophosphatase and protein-tyrosine phosphatase 1 (PTPMT1)
7. PG(i-13:0/i-16:0) + CDP-DG(a-13:0/a-15:0) => Cytidine monophosphate + CL(i-13:0/i-16:0/a-13:0/a-15:0); catalyst: Cardiolipin synthase (CRLS1)

Linked pathways
Glycolysis via Dihydroxyacetone phosphate

Proteins
Phosphatidate cytidylyltransferase 2 (CDS2, O95674); Cardiolipin synthase (CRLS1, Q9UJA2); CDP-diacylglycerol--glycerol-3-phosphate 3-phosphatidyltransferase, mitochondrial (PGS1, Q32NB8); Glycerol-3-phosphate acyltransferase 1, mitochondrial (GPAM, Q9HCL2); Glycerol-3-phosphate dehydrogenase [NAD(+)], cytoplasmic (GPD1, P21695); Phosphatidylglycerophosphatase and protein-tyrosine phosphatase 1 (PTPMT1, Q8WUK0); 1-acyl-sn-glycerol-3-phosphate acyltransferase epsilon (AGPAT5, Q9NUQ2)

Metabolites
CDP-DG(a-13:0/a-15:0); CDP-DG(i-13:0/i-16:0); CL(i-13:0/i-16:0/a-13:0/a-15:0); Coenzyme A; Cytidine monophosphate; Cytidine triphosphate; Dihydroxyacetone phosphate; Glycerol 3-phosphate; Hydrogen Ion; Isohexadecanoyl-CoA; Isotridecanoyl-CoA; LPA(i-13:0/0:0); NAD; NADH; PA(i-13:0/i-16:0); PG(i-13:0/i-16:0); PGP(i-13:0/i-16:0); Phosphate; Pyrophosphate; Water

References
PMID 16678169, PMID 21173190, PMID 22409430, PMID 18238778, PMID 16460752, PMID 24549054, PMID 7772607, PMID 14702039, PMID 17974005